Fructose and mannose metabolism in Coxiella burnetii CbuK_Q154
Subsystem of 434924.5 (emmamglass/PATHGENN), a genome-scale metabolic model of Coxiella burnetii CbuK_Q154. It holds 11 reactions and 11 genes.
The model file names no subsystems; reactions are grouped by the subsystem or pathway that their identifiers have in BiGG, VMH, KEGG or MetaCyc, so a group may be only a fragment of its pathway.
The model names genes by KEGG entries, such as pcay:FRD00_24375. These are probably homologs, not this organism's own genes.

1. D-Allose-6-Phosphate Aldose-Ketose-Isomerase, EC 5.3.1.-
   D-Allose 6-phosphate ⇌ Allulose 6-phosphate  (cytosol)
   Genes: pcay:FRD00_24375

2. D-Fructose 1-phosphate D-glyceraldehyde-3-phosphate-lyase, EC 4.1.2.13
   D-fructose-1-phosphate ⇌ D-Glyceraldehyde + Glycerone-phosphate  (cytosol)
   Genes: cbu:CBU_1778 or cbc:CbuK_1341

3. Mannose-1-Phosphate Guanylyltransferase, EC 2.7.7.13
   D-Mannose1-phosphate + GTP → PPi + GDP-mannose  (cytosol)
   Genes: cbu:CBU_0671

4. GDP-D-mannose 4,6-dehydratase, EC 4.2.1.47
   GDP-mannose → GDP-4-dehydro-D-rhamnose + H2O  (cytosol)
   Genes: cbu:CBU_0689

5. GDP-L-fucose synthase, EC 1.1.1.271
   NADPH + H+ + GDP-4-dehydro-D-rhamnose ⇌ GDP-L-fucose + NADP  (cytosol)
   Genes: cbu:CBU_0688

6. beta-D-Fructan fructohydrolase, EC 3.2.1.80
   Levan + H2O ⇌ D-Fructose  (cytosol)
   Genes: marf:CJ739_2575

7. alpha-D-Glucose aldose-ketose-isomerase, EC 5.3.1.5
   ALPHA-D-GLUCOSE ⇌ D-Fructose  (cytosol)
   Genes: cbc:CbuK_0541

8. Protein-N(pai)-phosphohistidine:sugar N(pai)-phosphotransferase, EC 2.7.1.69
   D-Mannitol + Protein N-pros-phosphohistidine ⇌ Protein histidine + 1-O-phosphonato-D-mannitol  (cytosol)
   Genes: dat:HRM2_08670

9. D-Mannose 6-phosphate 1,6-phosphomutase, EC 5.4.2.8
   D-Mannose1-phosphate ⇌ D-mannose-6-phosphate  (cytosol)
   Genes: cbu:CBU_0294

10. D-mannose-6-phosphate aldose-ketose-isomerase, EC 5.3.1.8
   D-mannose-6-phosphate ⇌ 6-O-phosphonato-beta-D-fructofuranose  (cytosol)
   Genes: cbu:CBU_0671

11. Diphosphate:Beta-D-Fructose-6-Phosphate 1-Phosphotransferase, EC 2.7.1.90
   PPi + 6-O-phosphonato-beta-D-fructofuranose ⇌ Phosphate + H+ + 1,6-di-O-phosphonato-beta-D-fructofuranose  (cytosol)
   Genes: cbc:CbuK_1135